One subsystem of 1121114.32.PATRIC.KEGGprot.bhi (csbl/cdifficile_diet_interactions), a genome-scale metabolic model of an organism or community that the file does not name: 3 reactions and 6 genes.
The model file names no subsystems; reactions are grouped by the subsystem or pathway that their identifiers have in BiGG, VMH, KEGG or MetaCyc, so a group may be only a fragment of its pathway.
Identifiers like bpro:PMF13cell1_03749 are KEGG genes, often of other species, which seem to stand in for this genome's matching genes.

1. ALAR, EC 5.1.1.1
   L-Alanine <=> D-Alanine  (cytosol)
   Genes: bpro:PMF13cell1_03749 or rrs:RoseRS_2559

2. ALAALAr, EC 6.3.2.4
   2 D-Alanine + ATP => ADP + Phosphate + H+ + Ala-Ala  (cytosol)
   Genes: bpro:PMF13cell1_00178 or mem:Memar_0655

3. D-Alanine:poly(ribitol phosphate) ligase (AMP-forming), EC 6.1.1.13
   (Ribitol phosphate)n + ATP + D-Alanine <=> O-D-Alanyl-poly(ribitol phosphate) + PPi + AMP + H+  (cytosol)
   Genes: bpro:PMF13cell1_00815 or bpro:PMF13cell1_00813

Genes: bpro:PMF13cell1_00178, mem:Memar_0655, bpro:PMF13cell1_00815, bpro:PMF13cell1_00813, bpro:PMF13cell1_03749, rrs:RoseRS_2559

Subsystem: D-Alanine metabolism